Propanoate metabolism - Vreelandella aquamarina SCSIO 43005
KEGG pathway hmd00640
Organism: Vreelandella aquamarina SCSIO 43005 (Prokaryotes > Bacteria > other Gammaproteobacteria > Vreelandella)
The steps and any description are KEGG's general ones. This genome's genes are matched to them by orthology.
Class: Metabolism > Carbohydrate metabolism

Methylcitrate cycle (module M00982, complete in this genome)
1. Oxaloacetate + Propanoyl-CoA <=> 2-Methylcitrate. 2-Methylcitrate + CoA <=> Propanoyl-CoA + Oxaloacetate + H2O (R00931, EC 2.3.3.5). Catalysed by 2-methylcitrate synthase: CTT34_06475.
2. 2-Methylcitrate => 2-Methyl-trans-aconitate. 2-Methylcitrate <=> 2-Methyl-trans-aconitate + H2O (R11263, EC 4.2.1.117). Catalysed by 2-methylcitrate dehydratase (2-methyl-trans-aconitate forming): CTT34_06480.
3. 2-Methyl-trans-aconitate <=> (Z)-But-2-ene-1,2,3-tricarboxylate (R11264, EC 5.3.3.-). Catalysed by 2-methylaconitate isomerase: prpF (CTT34_06485).
4. (Z)-But-2-ene-1,2,3-tricarboxylate <=> (2S,3R)-3-Hydroxybutane-1,2,3-tricarboxylate. (2S,3R)-3-Hydroxybutane-1,2,3-tricarboxylate <=> (Z)-But-2-ene-1,2,3-tricarboxylate + H2O (R04425, EC 4.2.1.99). Catalysed by aconitate hydratase A / 2-methylisocitrate dehydratase: acnA (CTT34_15630).
5. (2S,3R)-3-Hydroxybutane-1,2,3-tricarboxylate <=> Succinate. (2S,3R)-3-Hydroxybutane-1,2,3-tricarboxylate <=> Pyruvate + Succinate (R00409, EC 4.1.3.30). Catalysed by isocitrate/methylisocitrate lyase: CTT34_05620; methylisocitrate lyase: CTT34_06470.
6. Succinate => Fumarate. Quinone + Succinate <=> Hydroquinone + Fumarate (R02164, EC 1.3.5.1). Catalysed by succinate dehydrogenase flavoprotein subunit: CTT34_05450; succinate dehydrogenase iron-sulfur subunit: sdhB (CTT34_05455); succinate dehydrogenase cytochrome b subunit: sdhC (CTT34_05440); succinate dehydrogenase membrane anchor subunit: sdhD (CTT34_05445).
7. Fumarate => (S)-Malate. (S)-Malate <=> Fumarate + H2O (R01082, EC 4.2.1.2). Catalysed by fumarate hydratase, class I: CTT34_09530; fumarate hydratase, class II: aspA (CTT34_08075).
8. (S)-Malate => Oxaloacetate. (S)-Malate + NAD+ <=> Oxaloacetate + NADH + H+ (R00342, EC 1.1.1.37). Catalysed by malate dehydrogenase: CTT34_12325. Alternatively: (S)-Malate + Quinone <=> Oxaloacetate + Hydroquinone (R00361, EC 1.1.5.4). Catalysed by malate dehydrogenase (quinone): mqo (CTT34_13220).

Dimethylsulfoniopropionate (DMSP) degradation, cleavage pathway, DMSP => acetyl-CoA (module M00991, partly present)
1. S,S-Dimethyl-beta-propiothetin => Dimethyl sulfide + 3-Hydroxypropanoate. Reaction R13452. No gene is listed for this step.
2. 3-Hydroxypropanoate <=> 3-Oxopropanoate (R13457). Catalysed by 3-hydroxypropionate dehydrogenase: CTT34_13610.
3. 3-Oxopropanoate => Acetyl-CoA. 3-Oxopropanoate + CoA + NAD+ <=> Acetyl-CoA + CO2 + NADH + H+ (R00705, EC 1.2.1.18, 1.2.1.27). Catalysed by malonate-semialdehyde dehydrogenase (acetylating) / methylmalonate-semialdehyde dehydrogenase: mmsA (CTT34_13325), mmsA (CTT34_13615), mmsA (CTT34_16250). Alternatively: 3-Oxopropanoate + CoA + NADP+ <=> Acetyl-CoA + CO2 + NADPH + H+ (R00706, EC 1.2.1.18). Catalysed by malonate-semialdehyde dehydrogenase (acetylating) / methylmalonate-semialdehyde dehydrogenase: mmsA.

Further reactions
- Propenoyl-CoA <=> 3-Hydroxypropionyl-CoA. 3-Hydroxypropionyl-CoA <=> Propenoyl-CoA + H2O (R03045, EC 4.2.1.17). Catalysed by 3-hydroxyacyl-CoA dehydrogenase / enoyl-CoA hydratase / 3-hydroxybutyryl-CoA epimerase / enoyl-CoA isomerase: CTT34_06880.
- Propanoyl-CoA <=> Propionyladenylate. Propionyladenylate + CoA <=> AMP + Propanoyl-CoA (R00926, EC 6.2.1.1, 6.2.1.17). Catalysed by acetyl-CoA synthetase: CTT34_06770, acs (CTT34_14880); propionyl-CoA synthetase: prpE (CTT34_08790).
- Propionyladenylate <=> Propanoate. ATP + Propanoate <=> Diphosphate + Propionyladenylate (R01354, EC 6.2.1.1, 6.2.1.17). Catalysed by acetyl-CoA synthetase: CTT34_06770, acs; propionyl-CoA synthetase: prpE.
- Propanoate <=> Propanoyl-CoA. ATP + Propanoate + CoA <=> ADP + Orthophosphate + Propanoyl-CoA (R00920, EC 6.2.1.13). Catalysed by acetate---CoA ligase (ADP-forming): CTT34_10615.
- Propanoyl phosphate <=> Propanoyl-CoA. Propanoyl-CoA + Orthophosphate <=> Propanoyl phosphate + CoA (R00921, EC 2.3.1.8). Catalysed by phosphate acetyltransferase: CTT34_04645.
- Thiamin diphosphate + 2-Oxobutanoate => 2-(alpha-Hydroxypropyl)thiamine diphosphate. 2-Oxobutanoate + Thiamin diphosphate <=> 2-(alpha-Hydroxypropyl)thiamine diphosphate + CO2 (R10996, EC 1.2.4.4). Catalysed by 2-oxoisovalerate dehydrogenase E1 component subunit alpha: CTT34_08575; 2-oxoisovalerate dehydrogenase E1 component subunit beta: CTT34_08580.
- 2-(alpha-Hydroxypropyl)thiamine diphosphate + Enzyme N6-(lipoyl)lysine <=> Enzyme N6-(S-propyldihydrolipoyl)lysine + Thiamin diphosphate (R10997, EC 1.2.4.4). Catalysed by 2-oxoisovalerate dehydrogenase E1 component subunit alpha: CTT34_08575; 2-oxoisovalerate dehydrogenase E1 component subunit beta: CTT34_08580.
- Enzyme N6-(S-propyldihydrolipoyl)lysine => Enzyme N6-(dihydrolipoyl)lysine + Propanoyl-CoA. Propanoyl-CoA + Enzyme N6-(dihydrolipoyl)lysine <=> CoA + Enzyme N6-(S-propyldihydrolipoyl)lysine (R10998, EC 2.3.1.168). Catalysed by 2-oxoisovalerate dehydrogenase E2 component (dihydrolipoyl transacylase): CTT34_08585.
- Enzyme N6-(dihydrolipoyl)lysine => Enzyme N6-(lipoyl)lysine. Enzyme N6-(dihydrolipoyl)lysine + NAD+ <=> Enzyme N6-(lipoyl)lysine + NADH + H+ (R07618, EC 1.8.1.4). Catalysed by dihydrolipoyl dehydrogenase: lpdA (CTT34_05470).
- Propanoate <=> Propanoyl phosphate. ATP + Propanoate <=> ADP + Propanoyl phosphate (R01353, EC 2.7.2.1). Catalysed by acetate kinase: CTT34_04650.
- 3-Oxopropanoate <=> beta-Alanine. L-Alanine + 3-Oxopropanoate <=> Pyruvate + beta-Alanine (R00907, EC 2.6.1.18). Catalysed by beta-alanine--pyruvate transaminase: CTT34_16255.
- beta-Alanine <=> 3-Oxopropanoate. beta-Alanine + 2-Oxoglutarate <=> 3-Oxopropanoate + L-Glutamate (R00908, EC 2.6.1.19). Catalysed by 4-aminobutyrate aminotransferase / (S)-3-amino-2-methylpropionate transaminase / 5-aminovalerate transaminase: gabT (CTT34_03650), gabT (CTT34_16275).
- Acetyl-CoA => Malonyl-CoA. ATP + Acetyl-CoA + HCO3- <=> ADP + Orthophosphate + Malonyl-CoA (R00742, EC 6.4.1.2). Catalysed by acetyl-CoA carboxylase, biotin carboxylase subunit: accC (CTT34_09970); acetyl-CoA carboxylase carboxyl transferase subunit alpha: CTT34_02875; acetyl-CoA carboxylase carboxyl transferase subunit beta: CTT34_07960; acetyl-CoA carboxylase biotin carboxyl carrier protein: accB (CTT34_09965).
- Malonyl-CoA => Acetyl-CoA. Malonyl-CoA <=> Acetyl-CoA + CO2 (R00233, EC 4.1.1.9). Catalysed by malonyl-CoA decarboxylase: CTT34_16020.
- (S)-Methylmalonate semialdehyde => Propanoyl-CoA. (S)-Methylmalonate semialdehyde + CoA + NAD+ <=> Propanoyl-CoA + CO2 + NADH + H+ (R00935, EC 1.2.1.27). Catalysed by malonate-semialdehyde dehydrogenase (acetylating) / methylmalonate-semialdehyde dehydrogenase: mmsA.
- Succinate <=> Succinyl-CoA. ATP + Succinate + CoA <=> ADP + Orthophosphate + Succinyl-CoA (R00405, EC 6.2.1.5). Catalysed by succinyl-CoA synthetase alpha subunit: CTT34_05480; succinyl-CoA synthetase beta subunit: CTT34_05475.
- Glycerone phosphate => Methylglyoxal. Glycerone phosphate <=> Methylglyoxal + Orthophosphate (R01016, EC 4.2.3.3). Catalysed by methylglyoxal synthase: CTT34_07110.

Modules complete in this genome
- Methylcitrate cycle (M00982)
